One subsystem of MEint14260 (celawson87/reverseEcology), a genome-scale metabolic model of an organism or community that the file does not name: 7 reactions and 5 genes.
The model file names no subsystems; reactions are grouped by the subsystem or pathway that their identifiers have in BiGG, VMH, KEGG or MetaCyc, so a group may be only a fragment of its pathway.

- H2O + Acetyl-CoA + 3-Methyl-2-oxobutanoate => CoA + H+ + 2-Isopropylmalate in the cytosol. 3-Carboxy-3-hydroxy-4-methylpentanoate 3-methyl-2-oxobutanoate-lyase (EC 2.3.3.13, 4.1.3.12), encoded by MEint14260_CDS_2500.
- 2-Isopropylmalate <=> H2O + 2-Isopropylmaleate in the cytosol. 2-Isopropylmalate hydro-lyase (EC 4.2.1.33), encoded by MEint14260_CDS_3143 or MEint14260_CDS_3144.
- 3-Isopropylmalate <=> H2O + 2-Isopropylmaleate in the cytosol. 3-Isopropylmalate hydro-lyase (EC 4.2.1.33), encoded by MEint14260_CDS_3144 and MEint14260_CDS_3143.
- NAD + 3-Isopropylmalate <=> NADH + H+ + 2-isopropyl-3-oxosuccinate in the cytosol. 3-Isopropylmalate:NAD+ oxidoreductase (EC 1.1.1.85), encoded by MEint14260_CDS_1719.
- NADP + 2,3-Dihydroxy-3-methylvalerate <=> NADPH + H+ + (R)-3-Hydroxy-3-methyl-2-oxopentanoate in the cytosol. 2 3 Dihydroxy 3 methylpentanoate NADP oxidoreductase (EC 1.1.1.86), encoded by MEint14260_CDS_3136.
- 2-Aceto-2-hydroxybutanoate <=> (R)-3-Hydroxy-3-methyl-2-oxopentanoate in the cytosol. (S)-2-Aceto-2-hydroxybutanoate:NADP+ oxidoreductase (isomerizing) (EC 1.1.1.86, 5.4.99.3), encoded by MEint14260_CDS_3136.
- NADP + 2,3-Dihydroxy-isovalerate <=> NADPH + H+ + 2-Oxo-3-hydroxyisovalerate in the cytosol. 2 3 Dihydroxy 3 methylbutanoate NADP oxidoreductase (EC 1.1.1.86), encoded by MEint14260_CDS_3136.

Genes: MEint14260_CDS_2500, MEint14260_CDS_1719, MEint14260_CDS_3136, MEint14260_CDS_3143, MEint14260_CDS_3144

Subsystem: Valine, leucine and isoleucine biosynthesis